One subsystem of reduced_model_S3 (LewisLabUCSD/iCHO3K), a genome-scale metabolic model of an organism or community that the file does not name: 14 reactions and 27 genes.

reaction | equation | compartment | EC | gene rule | PMID
NADP-Retinol Dehydrogenase | NADP+ + all-trans-retinol => H+ + NADPH + all-trans-retinal | endoplasmic reticulum | - | Rdh11 or Dhrs9 or Rdh8 or Rdh10 or Rdh12 or Dhrs3 | -
RE2651 | all-trans-retinal <=> cis-9-retinal | endoplasmic reticulum | - | - | -
RE1901 | h2o + NAD+ + cis-9-retinal <=> 2 H+ + NADH + 9-cis-retinoate | endoplasmic reticulum | - | - | -
RE2658 | retinoate <=> 9-cis-retinoate | endoplasmic reticulum | - | - | -
Alcohol Dehydrogenase | NAD+ + all-trans-retinol => H+ + NADH + all-trans-retinal | endoplasmic reticulum | - | LOC100762147 or Rdh5 or Adhfe1 or LOC100760372 or LOC100767061 or Adh7 or Adh5 or LOC100767633 | -
13-cis-retinoic acid isomerase | retinoate <=> 13-cis-retinoate | cytosol | - | LOC100766772 or Gstp1 | -
RE1903 | h2o + NAD+ + cis-13-retinal <=> 2 H+ + NADH + 13-cis-retinoate | endoplasmic reticulum | - | - | -
RE3050 | h2o + NAD+ + cis-13-retinal <=> 2 H+ + NADH + retinoate | endoplasmic reticulum | - | - | -
HMR_6701 | o2 + H+ + NADPH + retinoate => h2o + NADP+ + 4 hydroxy retinoic acid | endoplasmic reticulum | - | LOC100755549 | -
Glucuronosyltransferase | udp-d-glucuronate + 4 hydroxy retinoic acid => H+ + udp c9h11n2o12p2 + rac-4-hydroxy-4-o-(beta-d-glucuronide)-all-trans-retinoate | endoplasmic reticulum | - | LOC100762673 or LOC100751325 or LOC100755423 or LOC100763538 or LOC100762963 or LOC100763430 | -
Lecithin retinol acyltransferase (11-cis) | phosphatidylcholine + 11-cis-retinol => lysophosphatidylcholine + fatty acid 11-cis-retinol | cytosol | - | Lrat or Awat2 or Dgat1 | -
retinyl ester hydrolase (11-cis) | h2o + fatty acid 11-cis-retinol => H+ + r total 2 position + 11-cis-retinol | cytosol | - | Rpe65 | -
Lecithin retinol acyltransferase (9-cis) | phosphatidylcholine + 9-cis-retinol => lysophosphatidylcholine + fatty acid 9-cis-retinol | cytosol | - | Awat2 or Dgat1 | -
retinyl ester hydrolase (9-cis) | h2o + fatty acid 9-cis-retinol => H+ + r total 2 position + 9-cis-retinol | cytosol | - | Rpe65 | -

Genes: Rdh11, Dhrs9, Rdh8, Rdh10, Rdh12, Dhrs3, LOC100762147, Rdh5, Adhfe1, LOC100760372, LOC100767061, Adh7, Adh5, LOC100767633, LOC100755549, LOC100762673, LOC100751325, LOC100755423, LOC100763538, LOC100762963, LOC100763430, Lrat, Awat2, Dgat1, LOC100766772, Gstp1, Rpe65

Subsystem: VITAMIN A METABOLISM